AGORA2 Bacillus cereus VD169: Flavonoid, isoflavonoid, and polyphenol metabolism
Organism: Bacillus cereus VD169
38 reactions and 26 genes.

1. S-Adenosyl-L-methionine:Anhalonidine O-methyltransferase (AHDNMT)
   Anhalonidine + S-Adenosyl-L-methionine ⇌ S-Adenosyl-L-homocysteine + Anhalonine + proton  (cytosol)
   Genes: IKA_RS05560 or WP_000444382.1

2. S-adenosyl-L-methionine:aklanonate O-methyltransferase (AKMT)
   Aklanonic acid + S-Adenosyl-L-methionine ⇌ S-Adenosyl-L-homocysteine + Aklanonic acid methyl ester  (cytosol)
   Genes: WP_000444382.1 or IKA_RS05560

3. S-Adenosyl-L-methionine:zymosterol C-methyltransferase (AMZMT)
   S-Adenosyl-L-methionine + zymosterol ⇌ S-Adenosyl-L-homocysteine + Fecosterol + proton  (cytosol)
   Genes: IKA_RS10065 or WP_000679609.1

4. S-Adenosyl-L-methionine: Cycloartenol Methyltransferase (CARTNLMT)
   S-Adenosyl-L-methionine + Cycloartenol ⇌ 24-Methylenecycloartanol + S-Adenosyl-L-homocysteine + proton  (cytosol)
   Genes: WP_000679609.1 or IKA_RS10065

5. S-Adenosyl-L-methionine:D-cathine N-methyltransferase (CTHNMT)
   S-Adenosyl-L-methionine + Cathine ⇌ S-Adenosyl-L-homocysteine + proton + (+)-Pseudoephedrine  (cytosol)
   Genes: IKA_RS05560 or WP_000444382.1

6. S-adenosyl-L-methionine:4-demethylpremithramycinone O-methyltransferase (DMPTCNMT)
   4-Demethylpremithramycinone + S-Adenosyl-L-methionine ⇌ S-Adenosyl-L-homocysteine + proton + Premithramycinone  (cytosol)
   Genes: WP_000444382.1 or IKA_RS05560

7. S-adenosyl-L-methionine:demethylspheroidene O-methyltransferase (DMSDMT)
   S-Adenosyl-L-methionine + Hydroxyspirilloxanthin ⇌ S-Adenosyl-L-homocysteine + proton + Spirilloxanthin  (cytosol)
   Genes: IKA_RS05560 or WP_000444382.1

8. S-adenosyl-L-methionine:demethylspheroidene O-methyltransferase (DMSDNMT)
   3,4-Dehydrorhodopin + S-Adenosyl-L-methionine ⇌ S-Adenosyl-L-homocysteine + Anhydrorhodovibrin + proton  (cytosol)
   Genes: WP_000444382.1 or IKA_RS05560

9. S-adenosyl-L-methionine:demethylspheroidene O-methyltransferase (DMSPDMT)
   S-Adenosyl-L-methionine + Demethylspheroidene ⇌ S-Adenosyl-L-homocysteine + proton + Spheroidene  (cytosol)
   Genes: IKA_RS05560 or WP_000444382.1

10. S-adenosyl-L-methionine:demethylspheroidene O-methyltransferase (DMSPDNMT)
   3,4-Dihydrorhodovibrin + S-Adenosyl-L-methionine ⇌ S-Adenosyl-L-homocysteine + proton + 3,4,3,4-Tetrahydrospirilloxanthin  (cytosol)
   Genes: IKA_RS05560 or WP_000444382.1

11. S-adenosyl-L-methionine:demethylspheroidene O-methyltransferase (DMTHSMT)
   S-Adenosyl-L-methionine + Rhodopin ⇌ 3,4-Dihydroanhydrorhodovibrin + S-Adenosyl-L-homocysteine + proton  (cytosol)
   Genes: WP_000444382.1 or IKA_RS05560

12. S-Adenosyl-L-methionine: Floramultine O-methyltransferase (FMLTNMT)
   S-Adenosyl-L-methionine + Floramultine ⇌ S-Adenosyl-L-homocysteine + proton + Kreysigine  (cytosol)
   Genes: WP_000444382.1 or IKA_RS05560

13. S-Adenosyl-L-methionine: 2-Hexaprenyl-6-methoxy-1,4-benzoquinone methyltransferase (HMBQMT)
   2-Hexaprenyl-6-methoxy-1,4-benzoquinone + S-Adenosyl-L-methionine ⇌ 2-Hexaprenyl-3-methyl-6-methoxy-1,4-benzoquinone + S-Adenosyl-L-homocysteine + proton  (cytosol)
   Genes: IKA_RS05560 or WP_000444382.1

14. S-Adenosyl-L-methionine: 2-Hexaprenyl-6-hydroxyphenol methyltransferase (HPHPMT)
   2-Hexaprenyl-6-hydroxyphenol + S-Adenosyl-L-methionine ⇌ 2-Hexaprenyl-6-methoxyphenol + S-Adenosyl-L-homocysteine + proton  (cytosol)
   Genes: WP_000444382.1 or IKA_RS05560

15. S-Adenosyl-L-methionine:Isoandrocymbine O-methyltransferase (IACBNMT)
   S-Adenosyl-L-methionine + Isoandrocymbine ⇌ S-Adenosyl-L-homocysteine + proton + O-Methylandrocymbine  (cytosol)
   Genes: IKA_RS05560 or WP_000444382.1

16. S-adenosyl-L-methionine:juvenile hormone III acid O-methyltransferase (JHIIIMT)
   S-Adenosyl-L-methionine + Juvenile hormone III acid ⇌ S-Adenosyl-L-homocysteine + Juvenile hormone III  (cytosol)
   Genes: IKA_RS05560 or WP_000444382.1

17. S-adenosyl-L-methionine:2-methyl-6-phytyl-1,4-benzoquinol C3-methyltransferase (MBQMT)
   2-Methyl-6-phytylquinol + S-Adenosyl-L-methionine ⇌ 2,3-Dimethyl-5-phytylquinol + S-Adenosyl-L-homocysteine + proton  (cytosol)
   Genes: IKA_RS05560 or WP_000444382.1

18. S-adenosyl-L-methionine:16-methoxy-2,3-dihydro-3-hydroxytabersonine N-methyltransferase (MDHHTMT)
   16-Methoxy-2,3-dihydro-3-hydroxytabersonine + S-Adenosyl-L-methionine ⇌ S-Adenosyl-L-homocysteine + Deacetoxyvindoline + proton  (cytosol)
   Genes: IKA_RS07195 or WP_000851108.1

19. S-Adenosyl-L-methionine:norephedrine N-methyltransferase (NEDNMT)
   S-Adenosyl-L-methionine + Norephedrine ⇌ S-Adenosyl-L-homocysteine + Ephedrine + proton  (cytosol)
   Genes: WP_000444382.1 or IKA_RS05560

20. S-adenosyl-L-methionine:nogalonic-acid O-methyltransferase (NGNTMT)
   S-Adenosyl-L-methionine + Nogalonic acid ⇌ S-Adenosyl-L-homocysteine + Nogalonic acid methyl ester  (cytosol)
   Genes: IKA_RS05560 or WP_000444382.1

21. S-Adenosyl-L-methionine:5,7,4-trihydroxyflavone 4-O-methyltransferase (SMTHFMT)
   S-Adenosyl-L-methionine + Apigenin ⇌ Acacetin + S-Adenosyl-L-homocysteine + proton  (cytosol)
   Genes: WP_000229037.1 or IKA_RS15740

22. 2,7-dihydroxy-4-methoxyisoflavanone hydro-lyase (DHMISHL)
   2,7-Dihydroxy-4-methoxyisoflavanone ⇌ Formononetin + Water  (cytosol)
   Genes: WP_000811341.1

23. Deoxylimonate A-ring-lactonohydrolase (DOLH)
   Deoxylimonate + Water ⇌ Deoxylimononic acid D-ring-lactone + proton  (cytosol)
   Genes: IKA_RS08465 or IKA_RS22750

24. Gamma-Coniceine reductase (GCNCNR)
   gamma-Coniceine + Nicotinamide adenine dinucleotide phosphate - reduced ⇌ Coniine + Nicotinamide adenine dinucleotide phosphate  (cytosol)
   Genes: WP_000259555.1

25. hydroxycinnamoyl-CoA:anthocyanidin 3,5-diglucoside 5-O-glucoside-6-O-hydroxycinnamoyltransferase (HCCOAHCLT)
   Caffeoyl-CoA + Pelargonidin 3,5-di-beta-D-glucoside ⇌ Coenzyme A + proton + Pelargonidin 3-glucoside 5-caffeoylglucoside  (cytosol)
   Genes: IKA_RS26555

26. hydroxycinnamoyl-CoA:anthocyanidin 3,5-diglucoside 5-O-glucoside-6-O-hydroxycinnamoyltransferase (HCCOAHCMLT)
   Caffeoyl-CoA + Delphinidin 3,5-diglucoside ⇌ Coenzyme A + Delphinidin 3-glucoside 5-caffoyl-glucoside + proton  (cytosol)
   Genes: IKA_RS26555

27. hydroxycinnamoyl-CoA:anthocyanidin 3,5-diglucoside 5-O-glucoside-6-O-hydroxycinnamoyltransferase (HCCOAHCT)
   4-coumaroyl-CoA(4-) + Pelargonidin 3,5-di-beta-D-glucoside ⇌ Pelargonidin 3-O-beta-D-glucoside 5-O-(6-coumaroyl-beta-D-glucoside) + Coenzyme A  (cytosol)
   Genes: IKA_RS26555

28. hydroxycinnamoyl-CoA:anthocyanidin 3,5-diglucoside 5-O-glucoside-6-O-hydroxycinnamoyltransferase (HCLCOAHCT)
   4-coumaroyl-CoA(4-) + Delphinidin 3,5-diglucoside ⇌ Delphinidin 3-O-beta-D-glucoside 5-O-(6-coumaroyl-beta-D-glucoside) + Coenzyme A  (cytosol)
   Genes: IKA_RS26555

29. hydroxycinnamoyl-CoA:anthocyanidin 3,5-diglucoside 5-O-glucoside-6-O-hydroxycinnamoyltransferase (HCMLCOAHCLT)
   Caffeoyl-CoA + Cyanin ⇌ Cyanidin 3-glucoside 5-caffeoylglucoside + Coenzyme A + proton  (cytosol)
   Genes: IKA_RS26555

30. hydroxycinnamoyl-CoA:anthocyanidin 3,5-diglucoside 5-O-glucoside-6-O-hydroxycinnamoyltransferase (HCMLCOAHCT)
   4-coumaroyl-CoA(4-) + Cyanin ⇌ Cyanidin 3-O-beta-D-glucoside 5-O-(6-coumaroyl-beta-D-glucoside) + Coenzyme A  (cytosol)
   Genes: IKA_RS26555

31. 2-hydroxy-2,3-dihydrogenistein hydro-lyase (genistein-forming) (HDHGHL)
   2-Hydroxy-2,3-dihydrogenistein ⇌ Genistein + Water  (cytosol)
   Genes: WP_000811341.1

32. Kievitone-hydrate hydro-lyase (KVTNHHL)
   Kievitone hydrate ⇌ Water + Kievitone  (cytosol)
   Genes: IKA_RS16820

33. (R)-mandelate:NAD+ 2-oxidoreductase (MNDLTOR)
   Nicotinamide adenine dinucleotide + (R)-Mandelate ⇌ Benzoylformate + proton + Nicotinamide adenine dinucleotide - reduced  (cytosol)
   Genes: IKA_RS17705 or WP_000414846.1 or WP_000591709.1 or IKA_RS10935

34. (R)-(+)-Citronellal:NAD+ Oxidoreductase (RCTRNLOR)
   Water + Nicotinamide adenine dinucleotide + (R)-(+)-Citronellal ⇌ Citronellate + 2 proton + Nicotinamide adenine dinucleotide - reduced  (cytosol)
   Genes: IKA_RS10935 or WP_000414846.1 or WP_000591709.1 or IKA_RS17705

35. (S)-(-)-Citronellal:NAD+ Oxidoreductase (SCTRNLOR)
   Water + Nicotinamide adenine dinucleotide + (S)-3,7-Dimethyloct-6-enal ⇌ Citronellate + 2 proton + Nicotinamide adenine dinucleotide - reduced  (cytosol)
   Genes: IKA_RS17705 or WP_000414846.1 or WP_000591709.1 or IKA_RS10935

36. 2,7,4-trihydroxyisoflavanone hydro-lyase (daidzein-forming) (THIFHL)
   2,7,4-Trihydroxyisoflavanone ⇌ Daidzein + Water  (cytosol)
   Genes: WP_000811341.1

37. violaxanthin-neoxanthin isomerase (epoxide-opening) (VXNTHNNI)
   Violaxanthin ⇌ Neoxanthin  (cytosol)
   Genes: WP_000721022.1 or WP_000208258.1 or WP_000109179.1 or IKA_RS11255 or WP_000134946.1 or WP_000871150.1 or WP_001042044.1 or WP_001166435.1

38. violaxanthin-neoxanthin isomerase (epoxide-opening) (VXTHNNXI)
   9-cis-Neoxanthin ⇌ 9-cis-Violaxanthin  (cytosol)
   Genes: WP_001166435.1 or WP_001042044.1 or WP_000871150.1 or WP_000134946.1 or IKA_RS11255 or WP_000109179.1 or WP_000208258.1 or WP_000721022.1